Transport, extracellular in Dialister pneumosintes F0677
Subsystem of EMBL GEMs Dialister pneumosintes F0677, a genome-scale metabolic model of Dialister pneumosintes F0677. It holds 30 reactions and 18 genes.
The model file names no subsystems; reactions are grouped by the subsystem or pathway that their identifiers have in BiGG, VMH, KEGG or MetaCyc, so a group may be only a fragment of its pathway.

1. Acetoacetate transport via proton symport (ACACt2)
   Acetoacetate [extracellular space] + H+ [extracellular space] <=> Acetoacetate [cytosol] + H+ [cytosol]

2. Acetaldehyde reversible transport (ACALDt)
   Acetaldehyde [extracellular space] <=> Acetaldehyde [cytosol]
   Genes: none (spontaneous)

3. L alanine reversible transport via proton symport (ALAt2r)
   L-Alanine [extracellular space] + H+ [extracellular space] <=> L-Alanine [cytosol] + H+ [cytosol]
   Genes: WP_022513070.1 or WP_069176812.1 or WP_069176905.1

4. Alanine-Sodium symporter (ALAt4)
   L-Alanine [extracellular space] + Sodium [extracellular space] => L-Alanine [cytosol] + Sodium [cytosol]
   Genes: WP_069177437.1

5. L arganine reversible transport via proton symport (ARGt2r)
   L-Arginine [extracellular space] + H+ [extracellular space] => L-Arginine [cytosol] + H+ [cytosol]
   Genes: WP_069176774.1

6. Benzoate transport (diffusion) (BZt)
   Benzoate [extracellular space] <=> Benzoate [cytosol]
   Genes: none (spontaneous)

7. CO2 transporter via diffusion (CO2t)
   CO2 [extracellular space] <=> CO2 [cytosol]
   Genes: none (spontaneous)

8. M-diaminopimelic acid ABC transport (DAPabc)
   ATP [cytosol] + H2O [cytosol] + Meso-2,6-Diaminoheptanedioate [extracellular space] => Meso-2,6-Diaminoheptanedioate [cytosol] + ADP [cytosol] + H+ [cytosol] + Phosphate [cytosol]

9. Deoxyribose transport via ABC system (DRIBabc)
   ATP [cytosol] + H2O [cytosol] + Deoxyribose [extracellular space] => ADP [cytosol] + H+ [cytosol] + Phosphate [cytosol] + Deoxyribose [cytosol]
   Genes: WP_022513851.1 and WP_022513854.1 and WP_069177102.1 and WP_069177103.1

10. Glycolate transport via proton symport, reversible (GLYCLTt2r)
   Glycolate [extracellular space] + H+ [extracellular space] <=> Glycolate [cytosol] + H+ [cytosol]

11. Glycerol transport via channel (GLYCt)
   Glycerol [cytosol] <=> Glycerol [extracellular space]

12. Guanine reversible transport via proton symport (GUAt2r)
   Guanine [extracellular space] + H+ [extracellular space] => Guanine [cytosol] + H+ [cytosol]
   Genes: WP_069176744.1

13. H2O transport via diffusion (H2Ot)
   H2O [extracellular space] <=> H2O [cytosol]
   Genes: none (spontaneous)

14. H2St
   Hydrogen sulfide [extracellular space] <=> Hydrogen sulfide [cytosol]
   Genes: none (spontaneous)

15. Hypoxanthine reversible transport via proton symport (HXANt2r)
   H+ [extracellular space] + Hypoxanthine [extracellular space] => H+ [cytosol] + Hypoxanthine [cytosol]
   Genes: WP_069176744.1

16. Potassium reversible transport  via proton symport (Kt2r)
   H+ [extracellular space] + Potassium [extracellular space] => H+ [cytosol] + Potassium [cytosol]
   Genes: WP_022513345.1 or (WP_022513345.1 and WP_069177136.1)

17. Sodium proton antiporter  HNA is 11 (NAt3_1)
   Sodium [cytosol] + H+ [extracellular space] => H+ [cytosol] + Sodium [extracellular space]
   Genes: WP_069177110.1 or WP_083989966.1

18. Ammonia reversible transport (NH4t)
   Ammonium [extracellular space] <=> Ammonium [cytosol]
   Genes: none (spontaneous)

19. O2 transport  diffusion (O2t)
   O2 [extracellular space] <=> O2 [cytosol]
   Genes: none (spontaneous)

20. Phosphate reversible transport via symport (PIt2r)
   H+ [extracellular space] + Phosphate [extracellular space] <=> H+ [cytosol] + Phosphate [cytosol]
   Genes: WP_069176768.1

21. Pantothenate reversible transport via proton symport (PNTOt2)
   H+ [extracellular space] + (R)-Pantothenate [extracellular space] <=> H+ [cytosol] + (R)-Pantothenate [cytosol]

22. L proline reversible transport via proton symport (PROt2r)
   H+ [extracellular space] + L-Proline [extracellular space] <=> H+ [cytosol] + L-Proline [cytosol]
   Genes: WP_022513042.1

23. Na+/Proline-L symporter (PROt4)
   Sodium [extracellular space] + L-Proline [extracellular space] => Sodium [cytosol] + L-Proline [cytosol]
   Genes: WP_022513042.1

24. Putrescine/ornithine antiporter (PTRCORNt7)
   Ornithine [cytosol] + Putrescine [extracellular space] <=> Putrescine [cytosol] + Ornithine [extracellular space]
   Genes: WP_022513656.1

25. Putrescine transport in via proton symport, reversible (PTRCt2)
   H+ [extracellular space] + Putrescine [extracellular space] => H+ [cytosol] + Putrescine [cytosol]
   Genes: WP_022513656.1

26. Pyridoxine transport via diffusion (PYDXNtr)
   Pyridoxine [extracellular space] <=> Pyridoxine [cytosol]

27. L-serine via sodium symport (SERt4)
   Sodium [extracellular space] + L-Serine [extracellular space] => Sodium [cytosol] + L-Serine [cytosol]
   Genes: WP_069176790.1

28. Spermidine transport out via proton antiport (SPMDt3)
   Spermidine [cytosol] + H+ [extracellular space] => H+ [cytosol] + Spermidine [extracellular space]

29. Succinate transport via proton symport (SUCCt2r)
   H+ [extracellular space] + Succinate [extracellular space] <=> H+ [cytosol] + Succinate [cytosol]

30. L-threonine  via sodium symport (THRt4)
   Sodium [extracellular space] + L-Threonine [extracellular space] => Sodium [cytosol] + L-Threonine [cytosol]
   Genes: WP_069176790.1

Genes: WP_022513070.1, WP_069176812.1, WP_069176905.1, WP_069177437.1, WP_069176774.1, WP_022513851.1, WP_022513854.1, WP_069177102.1, WP_069177103.1, WP_069176744.1, WP_022513345.1, WP_069177136.1, WP_069177110.1, WP_083989966.1, WP_069176768.1, WP_022513042.1, WP_022513656.1, WP_069176790.1